Bacteria_sp_5 (MetabioinfomicsLab/Sanguineti_2025_code): map00130
Organism: an organism or community that the file does not name
17 reactions and 13 genes.

- SHCHC → H2O + Succinylbenzoate in the cytosol. (1R,6R)-6-hydroxy-2-succinylcyclohexa-2,4-diene-1-carboxylate hydrolyase (2-succinylbenzoate-forming) (EC 4.2.1.113), encoded by mca_mca_bin_89263_contig_38388_1626_2636. KEGG R04031; MetaNetX MNXR108605.
- ATP + CoA + Succinylbenzoate → PPi + H+ + AMP + Succinylbenzoyl-CoA in the cytosol. O-Succinylbenzoate:CoA ligase (AMP-forming) (EC 6.2.1.26), encoded by mca_mca_bin_89263_contig_158187_39_1421. KEGG R04030; MetaNetX MNXR104612.
- 4-Hydroxybenzoate + all-trans-Hexaprenyl diphosphate → PPi + H+ + 3-Hexaprenyl-4-hydroxybenzoate in the cytosol. rxn03894 (EC 2.5.1.39), encoded by mca_mca_bin_89263_contig_26451_1666_2466. KEGG R05616; MetaNetX MNXR100569.
- S-Adenosyl-L-methionine + 3-Demethylubiquinone-9 ⇌ S-Adenosyl-homocysteine + Ubiquinone-9 in the cytosol. S-adenosyl-L-methionine:2-nonaprenyl-3-methyl-5-hydroxy-6-methoxy-1,4-benzoquinone 3-O-methyltransferase (EC 2.1.1.64), encoded by mca_mca_bin_89263_contig_1152_1674_550. KEGG R07235; MetaNetX MNXR110921.
- S-Adenosyl-L-methionine + 2-Octaprenyl-3-methyl-5-hydroxy-6-methoxy-1,4-benzoquinol ⇌ H+ + S-Adenosyl-homocysteine + Ubiquinol-8 in the cytosol. 5-demethylubiquinone-8 methyltransferase (EC 2.1.1.64), encoded by mca_mca_bin_89263_contig_1152_1674_550. MetaNetX MNXR97527.
- S-Adenosyl-L-methionine + 2-Octaprenyl-3-methyl-5-hydroxy-6-methoxy-1,4-benzoquinone ⇌ H+ + S-Adenosyl-homocysteine + Ubiquinone-8 in the cytosol. 3-demethylubiquinone-9 3-o-methyltransferase (EC 2.1.1.64), encoded by mca_mca_bin_89263_contig_1152_1674_550. KEGG R05614; MetaNetX MNXR109714.
- S-Adenosyl-L-methionine + 2-Polyprenyl-3-methyl-5-hydroxy-6-methoxy-1,4-benzoquinone ⇌ H+ + S-Adenosyl-homocysteine + Q in the cytosol. R08781 (EC 2.1.1.64), encoded by mca_mca_bin_89263_contig_1152_1674_550.
- 4-Hydroxybenzoate + Solanesyl diphosphate → PPi + H+ + Nonaprenyl-4-hydroxybenzoate in the cytosol. solanesyl-diphosphate:4-hydroxybenzoate nonaprenyltransferase (EC 2.5.1.39), encoded by mca_mca_bin_89263_contig_26451_1666_2466. KEGG R07273; MetaNetX MNXR110956.
- H+ + NADH + Menaquinone 7 → NAD + mql7 in the cytosol. quinone reductase (EC 7.1.1.2, 1.6.5.3), encoded by (mca_mca_bin_89263_contig_123075_4144_3569 or mca_mca_bin_89263_contig_37877_1101_16 or mca_mca_bin_89263_contig_93167_3281_2160 or mca_mca_bin_89263_contig_93167_2069_120 or mca_mca_bin_89263_contig_96491_2263_812) and mca_mca_bin_89263_contig_141469_1223_3.
- H+ + NADH + Chinone → NAD + Quinol in the cytosol. NADH:quinone oxidoreductase (EC 1.6.5.2), encoded by mca_mca_bin_89263_contig_129135_2960_2520 and mca_mca_bin_89263_contig_129135_1624_506 and mca_mca_bin_89263_contig_93167_3281_2160 and mca_mca_bin_89263_contig_93167_2069_6 and mca_mca_bin_89263_contig_96491_2263_812.
- H+ + NADH + 2-Demethylmenaquinone 8 → NAD + 2-Demethylmenaquinol 8 in the cytosol. quinone reductase (EC 7.1.1.2, 1.6.5.3), encoded by (mca_mca_bin_89263_contig_123075_4144_3569 or mca_mca_bin_89263_contig_37877_1101_16 or mca_mca_bin_89263_contig_93167_3281_2160 or mca_mca_bin_89263_contig_93167_2069_120 or mca_mca_bin_89263_contig_96491_2263_812) and mca_mca_bin_89263_contig_141469_1223_3.
- H+ + NADPH + Ubiquinone-8 → NADP + Ubiquinol-8 in the cytosol. quinone reductase (EC 1.6.5.2), encoded by mca_mca_bin_89263_contig_129135_2960_2520 and mca_mca_bin_89263_contig_129135_1624_506 and mca_mca_bin_89263_contig_93167_3281_2160 and mca_mca_bin_89263_contig_93167_2069_6 and mca_mca_bin_89263_contig_96491_2263_812.
- H+ + NADPH + 2-Demethylmenaquinone 8 → NADP + 2-Demethylmenaquinol 8 in the cytosol. quinone reductase (EC 1.6.5.2), encoded by mca_mca_bin_89263_contig_129135_2960_2520 and mca_mca_bin_89263_contig_129135_1624_506 and mca_mca_bin_89263_contig_93167_3281_2160 and mca_mca_bin_89263_contig_93167_2069_6 and mca_mca_bin_89263_contig_96491_2263_812.
- H+ + NADPH + Menaquinone6 → NADP + Menaquinol6 in the cytosol. quinone reductase (EC 1.6.5.2), encoded by mca_mca_bin_89263_contig_129135_2960_2520 and mca_mca_bin_89263_contig_129135_1624_506 and mca_mca_bin_89263_contig_93167_3281_2160 and mca_mca_bin_89263_contig_93167_2069_6 and mca_mca_bin_89263_contig_96491_2263_812.
- H+ + NADPH + 2-demethylmenaquinone-6 → NADP + 2-[(2E,6E,10E,14E,18E)-3,7,11,15,19,23-hexamethyltetracosa-2,6,10,14,18,22-hexaen-1-yl]naphthalene-1,4-diol in the cytosol. quinone reductase (EC 1.6.5.2), encoded by mca_mca_bin_89263_contig_129135_2960_2520 and mca_mca_bin_89263_contig_129135_1624_506 and mca_mca_bin_89263_contig_93167_3281_2160 and mca_mca_bin_89263_contig_93167_2069_6 and mca_mca_bin_89263_contig_96491_2263_812.
- H+ + NADH + 2-demethylmenaquinone-6 → NAD + 2-[(2E,6E,10E,14E,18E)-3,7,11,15,19,23-hexamethyltetracosa-2,6,10,14,18,22-hexaen-1-yl]naphthalene-1,4-diol in the cytosol. quinone reductase (EC 1.6.5.2), encoded by mca_mca_bin_89263_contig_129135_2960_2520 and mca_mca_bin_89263_contig_129135_1624_506 and mca_mca_bin_89263_contig_93167_3281_2160 and mca_mca_bin_89263_contig_93167_2069_6 and mca_mca_bin_89263_contig_96491_2263_812.
- H+ + NADH + Menaquinone6 → NAD + Menaquinol6 in the cytosol. quinone reductase (EC 1.6.5.2), encoded by mca_mca_bin_89263_contig_129135_2960_2520 and mca_mca_bin_89263_contig_129135_1624_506 and mca_mca_bin_89263_contig_93167_3281_2160 and mca_mca_bin_89263_contig_93167_2069_6 and mca_mca_bin_89263_contig_96491_2263_812.

Genes: mca_mca_bin_89263_contig_158187_39_1421, mca_mca_bin_89263_contig_38388_1626_2636, mca_mca_bin_89263_contig_26451_1666_2466, mca_mca_bin_89263_contig_1152_1674_550, mca_mca_bin_89263_contig_123075_4144_3569, mca_mca_bin_89263_contig_37877_1101_16, mca_mca_bin_89263_contig_93167_3281_2160, mca_mca_bin_89263_contig_93167_2069_120, mca_mca_bin_89263_contig_96491_2263_812, mca_mca_bin_89263_contig_141469_1223_3, mca_mca_bin_89263_contig_129135_2960_2520, mca_mca_bin_89263_contig_129135_1624_506, mca_mca_bin_89263_contig_93167_2069_6